KBase model GCF_000724605.1: Transport, extracellular
Organism: Actinotignum schaalii
4 reactions and 4 genes.
The model file names no subsystems; reactions are grouped by the subsystem or pathway that their identifiers have in BiGG, VMH, KEGG or MetaCyc, so a group may be only a fragment of its pathway.

1. L-lactate reversible transport via proton symport
   H+ [extracellular space] + L-Lactate [extracellular space] <-> H+ [cytosol] + L-Lactate [cytosol]
   Genes: FB03_RS07940 and FB03_RS06880

2. L-lysine reversible transport via proton symport
   L-Lysine [extracellular space] + H+ [extracellular space] <-> L-Lysine [cytosol] + H+ [cytosol]
   Genes: FB03_RS03265

3. D-mannose transport in via proton symport
   H+ [extracellular space] + D-Mannose [extracellular space] <-> H+ [cytosol] + D-Mannose [cytosol]
   Genes: FB03_RS05445

4. calcium transport in/out via proton antiporter, EC 2.A.19.-.-
   Ca2+ [extracellular space] + H+ [cytosol] -> Ca2+ [cytosol] + H+ [extracellular space]

Genes: FB03_RS07940, FB03_RS06880, FB03_RS03265, FB03_RS05445